Cardiolipin Biosynthesis CL(8:0/13:0/i-18:0/i-22:0) (SMP0307112)

Organism: Mus musculus
Category: Metabolite Pathway / Metabolic

Summary:
Cardiolipin (CL) is an important component of the inner mitochondrial membrane where it constitutes about 20% of the total lipid composition. It is essential for the optimal function of numerous enzymes that are involved in mitochondrial energy metabolism (Wikipedia). Cardiolipin biosynthesis occurs mainly in the mitochondria, but there also exists an alternative synthesis route for CDP-diacylglycerol that takes place in the endoplasmic reticulum. This second route may supplement this pathway. All membrane-localized enzymes are coloured dark green in the image. First, dihydroxyacetone phosphate (or glycerone phosphate) from glycolysis is used by the cytosolic enzyme glycerol-3-phosphate dehydrogenase [NAD(+)] to synthesize sn-glycerol 3-phosphate. Second, the mitochondrial outer membrane enzyme glycerol-3-phosphate acyltransferase esterifies an acyl-group to the sn-1 position of sn-glycerol 3-phosphate to form 1-acyl-sn-glycerol 3-phosphate (lysophosphatidic acid or LPA). Third, the enzyme 1-acyl-sn-glycerol-3-phosphate acyltransferase converts LPA into phosphatidic acid (PA or 1,2-diacyl-sn-glycerol 3-phosphate) by esterifying an acyl-group to the sn-2 position of the glycerol backbone. PA is then transferred to the inner mitochondrial membrane to continue cardiolipin synthesis. Fourth, magnesium-dependent phosphatidate cytidylyltransferase catalyzes the conversion of PA into CDP-diacylglycerol. Fifth, CDP-diacylglycerol--glycerol-3-phosphate 3-phosphatidyltransferase synthesizes phosphatidylglycerophosphate (PGP). Sixth, phosphatidylglycerophosphatase and protein-tyrosine phosphatase dephosphorylates PGP to form phosphatidylglycerol (PG). Last, cardiolipin synthase catalyzes the synthesis of cardiolipin by transferring a phosphatidyl group from a second CDP-diacylglycerol to PG. It requires a divalent metal cation cofactor.

References:
PMID 3027100, PMID 3755721, PMID 3015943, PMID 1721057, PMID 16682971, PMID 16141072